blankName (saracardoso/Metabolic_Models): Transport reactions (part 18 of 20)
Organism: Homo sapiens
4034 reactions and 586 genes.

reaction | equation | compartment | EC | gene rule | PMID
MAR08872 | fructose [extracellular] + Na+ [extracellular] → fructose [cytosol] + Na+ [cytosol] | several | - | SLC5A9 | - Closed in the default model.
MAR04844 | adenosine [cytosol] + inosine [extracellular] ⇌ adenosine [extracellular] + inosine [cytosol] | several | 2.3.1.85 | FASN | 1550832, 8438778
MAR04845 | adenosine [extracellular] + Na+ [extracellular] → adenosine [cytosol] + Na+ [cytosol] | several | - | SLC28A2 or SLC28A1 or SLC28A3 | 12856181, 10772724 Closed in the default model.
MAR05032 | adenosine [cytosol] → adenosine [extracellular] | several | - | SLC29A1 or SLC29A4 or SLC29A2 | 12838422, 12006583, 14747464, 16595656, 17187757, 17279066, 7479738 Closed in the default model.
MAR06355 | adenosine [extracellular] + 2 Na+ [extracellular] → adenosine [cytosol] + 2 Na+ [cytosol] | several | - | SLC28A3 | 12856181 Closed in the default model.
MAR05031 | adenosine [cytosol] ⇌ adenosine [mitochondria] | several | - | SLC29A1 | 12838422, 12006583, 14747464, 16595656, 17187757, 17279066, 7479738
MAR07714 | adenosine [cytosol] ⇌ adenosine [lysosome] | several | - | SLC29A3 | -
Adenosine Transport Cnt3 | adenosine [extracellular] + H+ [extracellular] → adenosine [cytosol] + H+ [cytosol] | several | - | SLC29A4 or SLC28A3 | - Closed in the default model.
MAR05042 | inosine [cytosol] ⇌ inosine [extracellular] | several | - | SLC29A1 or SLC29A2 | 12838422, 12006583, 14747464, 16595656, 17187757, 17279066, 7479738
MAR06353 | inosine [extracellular] + Na+ [extracellular] → inosine [cytosol] + Na+ [cytosol] | several | - | SLC28A2 or SLC28A3 | 12856181, 10772724 Closed in the default model.
MAR06357 | inosine [extracellular] + 2 Na+ [extracellular] → inosine [cytosol] + 2 Na+ [cytosol] | several | - | SLC28A3 | 12856181 Closed in the default model.
Inosine Transport in via Proton Symport, Reversible | H+ [extracellular] + inosine [extracellular] → H+ [cytosol] + inosine [cytosol] | several | - | SLC28A3 | - Closed in the default model.
MAR04861 | inositol [cytosol] ⇌ inositol [extracellular] | several | - | SLC2A13 | 10785372, 1313850, 1992775, 3085711, 7822436, 8240303
MAR08911 | inositol [extracellular] + Na+ [extracellular] → inositol [cytosol] + Na+ [cytosol] | several | - | SLC5A3 | - Closed in the default model.
MAR04860 | inositol [cytosol] → inositol [endoplasmic reticulum] | several | - | - | 10785372, 1313850, 1992775, 3085711, 7822436, 8240303
MAR08912 | inositol [extracellular] + 2 Na+ [extracellular] → inositol [cytosol] + 2 Na+ [cytosol] | several | - | SLC5A11 or SLC5A3 | - Closed in the default model.
MAR09611 | H+ [extracellular] + inositol [extracellular] → H+ [cytosol] + inositol [cytosol] | several | - | SLC2A13 | -
MAR04958 | ribose [cytosol] ⇌ ribose [extracellular] | several | - | - | 15234337
Ribose Transport in via Proton Symporter | H+ [extracellular] + ribose [extracellular] → H+ [cytosol] + ribose [cytosol] | several | - | - | 15234337 Closed in the default model.
MAR04983 | Na+ [extracellular] + thymidine [extracellular] → Na+ [cytosol] + thymidine [cytosol] | several | - | SLC28A1 | 12856181, 10772724 Closed in the default model.
MAR05034 | thymidine [cytosol] ⇌ thymidine [extracellular] | several | - | SLC29A1 or SLC29A2 | 12838422, 12006583, 14747464, 16595656, 17187757, 17279066, 7479738
MAR06356 | 2 Na+ [extracellular] + thymidine [extracellular] → 2 Na+ [cytosol] + thymidine [cytosol] | several | - | SLC28A3 | 12856181 Closed in the default model.
MAR05033 | thymidine [cytosol] ⇌ thymidine [mitochondria] | several | - | SLC29A1 | 12838422, 12006583, 14747464, 16595656, 17187757, 17279066, 7479738
MAR07726 | thymidine [cytosol] ⇌ thymidine [lysosome] | several | - | SLC29A3 | -
Thymidine Transport in via Proton Symport Reversible | H+ [extracellular] + thymidine [extracellular] → H+ [cytosol] + thymidine [cytosol] | several | - | SLC28A3 | - Closed in the default model.
MAR04989 | nicotinate [cytosol] ⇌ nicotinate [extracellular] | several | - | - | 17928533
Transport of Nicotinate | H+ [extracellular] + nicotinate [extracellular] → H+ [cytosol] + nicotinate [cytosol] | several | - | SLC22A13 | 18411268, 15728713 Closed in the default model.
Nicotinate Transport by Smct1 | Na+ [extracellular] + nicotinate [extracellular] → Na+ [cytosol] + nicotinate [cytosol] | several | - | SLC5A8 | - Closed in the default model.
MAR04992 | creatine [cytosol] ⇌ creatine [extracellular] | several | - | SLC6A8 | 11165387, 12110547, 12145274, 15918910, 3896131, 9386672
MAR08429 | creatine [extracellular] + 2 Na+ [extracellular] → creatine [cytosol] + 2 Na+ [cytosol] | several | - | SLC6A8 | - Closed in the default model.
MAR08428 | creatine [cytosol] → creatine [mitochondria] | several | - | - | - Closed in the default model.
MAR05003 | cytidine [cytosol] ⇌ cytidine [extracellular] | several | - | SLC29A1 or SLC29A2 | 12838422, 12006583, 14747464, 16595656, 17187757, 17279066, 7479738
MAR05038 | cytidine [extracellular] + Na+ [extracellular] → cytidine [cytosol] + Na+ [cytosol] | several | - | SLC28A1 | 12856181, 10772724 Closed in the default model.
MAR07723 | cytidine [cytosol] ⇌ cytidine [mitochondria] | several | - | SLC29A1 | -
MAR08447 | cytidine [cytosol] → cytidine [nucleus] | several | - | - | - Closed in the default model.
MAR07722 | cytidine [cytosol] ⇌ cytidine [lysosome] | several | - | SLC29A3 | -
MAR06361 | cytidine [extracellular] + 2 Na+ [extracellular] → cytidine [cytosol] + 2 Na+ [cytosol] | several | - | SLC28A3 | 12856181 Closed in the default model.
Cytidine Transport in via Proton Symport, Reversible | cytidine [extracellular] + H+ [extracellular] → cytidine [cytosol] + H+ [cytosol] | several | - | SLC28A3 | - Closed in the default model.
MAR05008 | deoxyuridine [cytosol] ⇌ deoxyuridine [extracellular] | several | - | SLC29A1 or SLC29A2 | 12838422, 12006583, 14747464, 16595656, 17187757, 17279066, 7479738
MAR06352 | deoxyuridine [extracellular] + Na+ [extracellular] → deoxyuridine [cytosol] + Na+ [cytosol] | several | - | SLC28A2 or SLC28A1 or SLC28A3 | 12856181, 10772724 Closed in the default model.
MAR08868 | deoxyuridine [cytosol] → deoxyuridine [nucleus] | several | - | - | - Closed in the default model.
MAR06362 | deoxyuridine [extracellular] + 2 Na+ [extracellular] → deoxyuridine [cytosol] + 2 Na+ [cytosol] | several | - | SLC28A3 | 12856181 Closed in the default model.
MAR05013 | spermine [cytosol] ⇌ spermine [extracellular] | several | - | SLC22A1 | 1526979
Spermine Transport via Proton Antiport | H+ [cytosol] + spermine [extracellular] → H+ [extracellular] + spermine [cytosol] | several | - | - | 21749716 Closed in the default model.
MAR05021 | ascorbate [extracellular] + Na+ [extracellular] → ascorbate [cytosol] + Na+ [cytosol] | several | - | SLC23A2 or SLC23A1 | 14977409 Closed in the default model.
MAR08618 | ascorbate [cytosol] → ascorbate [extracellular] | several | - | - | - Closed in the default model.
MAR06275 | ascorbate [extracellular] + 2 Na+ [extracellular] → ascorbate [cytosol] + 2 Na+ [cytosol] | several | - | SLC23A2 or SLC23A1 | 12845532 Closed in the default model.
Transport of L-Ascorbate by Svct1 Or Svct2 Transporter | ascorbate [extracellular] + ATP [cytosol] + H2O [cytosol] + 2 Na+ [extracellular] → ADP [cytosol] + ascorbate [cytosol] + H+ [cytosol] + 2 Na+ [cytosol] + Pi [cytosol] | several | - | SLC23A2 or SLC23A1 | 18094143, 11396616, 17222174 Closed in the default model.
MAR05035 | uridine [cytosol] ⇌ uridine [extracellular] | several | - | SLC29A1 or SLC29A2 | 12838422, 12006583, 14747464, 16595656, 17187757, 17279066, 7479738
MAR06351 | Na+ [extracellular] + uridine [extracellular] → Na+ [cytosol] + uridine [cytosol] | several | - | SLC28A2 or SLC28A1 | 12856181, 10772724 Closed in the default model.
MAR07719 | uridine [cytosol] ⇌ uridine [mitochondria] | several | - | SLC29A1 | -
MAR08862 | uridine [cytosol] → uridine [nucleus] | several | - | - | - Closed in the default model.
MAR07718 | uridine [cytosol] ⇌ uridine [lysosome] | several | - | SLC29A3 | -
MAR06358 | 2 Na+ [extracellular] + uridine [extracellular] → 2 Na+ [cytosol] + uridine [cytosol] | several | - | SLC28A3 | 12856181 Closed in the default model.
Uridine Transport in via Proton Symport Reversible | H+ [extracellular] + uridine [extracellular] → H+ [cytosol] + uridine [cytosol] | several | - | SLC28A3 | - Closed in the default model.
MAR05039 | deoxyadenosine [extracellular] + Na+ [extracellular] → deoxyadenosine [cytosol] + Na+ [cytosol] | several | - | SLC28A1 | 12856181, 10772724 Closed in the default model.
MAR06367 | deoxyadenosine [cytosol] ⇌ deoxyadenosine [extracellular] | several | - | SLC29A1 or SLC29A2 | 12838422, 12006583, 14747464, 16595656, 17187757, 17279066, 7479738
MAR06363 | deoxyadenosine [extracellular] + 2 Na+ [extracellular] → deoxyadenosine [cytosol] + 2 Na+ [cytosol] | several | - | SLC28A3 | 12856181 Closed in the default model.
MAR05040 | deoxycytidine [extracellular] + Na+ [extracellular] → deoxycytidine [cytosol] + Na+ [cytosol] | several | - | SLC28A1 | 12856181, 10772724 Closed in the default model.
MAR06368 | deoxycytidine [cytosol] ⇌ deoxycytidine [extracellular] | several | - | SLC29A1 or SLC29A2 | 12838422, 12006583, 14747464, 16595656, 17187757, 17279066, 7479738
MAR06364 | deoxycytidine [extracellular] + 2 Na+ [extracellular] → deoxycytidine [cytosol] + 2 Na+ [cytosol] | several | - | SLC28A3 | 12856181 Closed in the default model.
MAR08475 | deoxycytidine [cytosol] ⇌ deoxycytidine [mitochondria] | several | - | SLC29A1 or SLC29A2 | 12838422, 12006583, 14747464, 16595656, 17187757, 17279066, 7479738
MAR08476 | deoxycytidine [cytosol] ⇌ deoxycytidine [nucleus] | several | - | SLC29A1 or SLC29A2 | 12838422, 12006583, 14747464, 16595656, 17187757, 17279066, 7479738
MAR05041 | deoxyguanosine [extracellular] + Na+ [extracellular] → deoxyguanosine [cytosol] + Na+ [cytosol] | several | - | SLC28A2 | 12856181, 10772724 Closed in the default model.
MAR06366 | deoxyguanosine [cytosol] ⇌ deoxyguanosine [extracellular] | several | - | SLC29A1 or SLC29A2 | 12838422, 12006583, 14747464, 16595656, 17187757, 17279066, 7479738
MAR06359 | deoxyguanosine [extracellular] + 2 Na+ [extracellular] → deoxyguanosine [cytosol] + 2 Na+ [cytosol] | several | - | SLC28A3 | 12856181 Closed in the default model.
MAR04997 | deoxyguanosine [cytosol] → deoxyguanosine [mitochondria] | several | - | SLC29A1 or SLC29A2 | 12006583, 16595656, 17187757, 3566277
MAR05444 | ATP [cytosol] + H2O [cytosol] + S-glutathionyl-2-4-dinitrobenzene [cytosol] → ADP [cytosol] + H+ [cytosol] + Pi [cytosol] + S-glutathionyl-2-4-dinitrobenzene [extracellular] | several | - | ABCC5 | -
MAR05445 | ATP [cytosol] + H2O [cytosol] + S-glutathionyl-ethacrynic acid [cytosol] → ADP [cytosol] + H+ [cytosol] + Pi [cytosol] + S-glutathionyl-ethacrynic acid [extracellular] | several | - | ABCC5 | -
MAR05987 | Fe2+ [extracellular] + H+ [extracellular] → Fe2+ [cytosol] + H+ [cytosol] | several | - | SLC11A1 or SLC11A2 or SLC40A1 | 14530970
MAR09197 | Fe2+ [cytosol] → Fe2+ [extracellular] | several | - | SLC40A1 | - Closed in the default model.
MAR05420 | Fe2+ [cytosol] → Fe2+ [mitochondria] | several | - | SLC25A37 or SLC25A28 | -
Transport of Iron (Fe2+), Mitochondrial | Fe2+ [cytosol] + H+ [inner mitochondria] → Fe2+ [mitochondria] + H+ [mitochondria] | several | - | - | 10383398, 12755454 Closed in the default model.
MAR05989 | H+ [extracellular] + zinc [extracellular] → H+ [cytosol] + zinc [cytosol] | several | - | SLC7A6 or SLC39A14 or SLC11A2 or SLC39A8 or SLC39A5 or SLC39A6 or SLC39A3 or SLC39A1 or SLC39A4 or SLC39A2 or SLC39A10 | 14530970
MAR06370 | zinc [cytosol] → zinc [extracellular] | several | - | SLC30A1 | 12748859
MAR06059 | H+ [extracellular] + thiamin [extracellular] → H+ [cytosol] + thiamin [cytosol] | several | - | SLC19A2 or SLC19A3 | 14770311 Closed in the default model.
Transport of Thiamine | ATP [cytosol] + H2O [cytosol] + thiamin [cytosol] → ADP [cytosol] + H+ [cytosol] + Pi [cytosol] + thiamin [extracellular] | several | - | - | 10964259, 8254515 Closed in the default model.
Thiamine Transprot (Passive - Red Blood Cell) | thiamin [extracellular] → thiamin [cytosol] | several | - | - | 21749716 Closed in the default model.
Thiamine Transport in via Proton Antiport | H+ [cytosol] + thiamin [extracellular] ⇌ H+ [extracellular] + thiamin [cytosol] | several | - | SLC19A2 or SLC19A3 | -
MAR06109 | bilirubin [extracellular] + HCO3- [cytosol] + S-glutathionyl-2-4-dinitrobenzene [cytosol] → bilirubin [cytosol] + HCO3- [extracellular] + S-glutathionyl-2-4-dinitrobenzene [extracellular] | several | - | SLCO1A2 and SLCO1B3 | 14579113, 11076396 Closed in the default model.
MAR06110 | bilirubin [extracellular] + HCO3- [cytosol] + S-glutathionyl-ethacrynic acid [cytosol] → bilirubin [cytosol] + HCO3- [extracellular] + S-glutathionyl-ethacrynic acid [extracellular] | several | - | SLCO1A2 and SLCO1B3 | 14579113, 11076396 Closed in the default model.
MAR06185 | HCO3- [cytosol] + prostaglandin D2 [extracellular] + S-glutathionyl-2-4-dinitrobenzene [cytosol] → HCO3- [extracellular] + prostaglandin D2 [cytosol] + S-glutathionyl-2-4-dinitrobenzene [extracellular] | several | - | SLCO1B1 | 14579113, 11076396 Closed in the default model.
MAR06186 | HCO3- [cytosol] + prostaglandin D2 [extracellular] + S-glutathionyl-ethacrynic acid [cytosol] → HCO3- [extracellular] + prostaglandin D2 [cytosol] + S-glutathionyl-ethacrynic acid [extracellular] | several | - | SLCO1B1 | 14579113, 11076396 Closed in the default model.
MAR06200 | HCO3- [cytosol] + prostaglandin F2alpha [extracellular] + S-glutathionyl-2-4-dinitrobenzene [cytosol] → HCO3- [extracellular] + prostaglandin F2alpha [cytosol] + S-glutathionyl-2-4-dinitrobenzene [extracellular] | several | - | SLCO1B1 | 14579113, 11076396 Closed in the default model.
MAR06201 | HCO3- [cytosol] + prostaglandin F2alpha [extracellular] + S-glutathionyl-ethacrynic acid [cytosol] → HCO3- [extracellular] + prostaglandin F2alpha [cytosol] + S-glutathionyl-ethacrynic acid [extracellular] | several | - | SLCO1B1 | 14579113, 11076396 Closed in the default model.
MAR06354 | deoxyinosine [extracellular] + Na+ [extracellular] → deoxyinosine [cytosol] + Na+ [cytosol] | several | - | SLC28A2 or SLC28A3 | 12856181, 10772724 Closed in the default model.
MAR06369 | deoxyinosine [cytosol] → deoxyinosine [extracellular] | several | - | SLC29A1 or SLC29A2 | 12838422, 12006583, 14747464, 16595656, 17187757, 17279066, 7479738
MAR06365 | deoxyinosine [extracellular] + 2 Na+ [extracellular] → deoxyinosine [cytosol] + 2 Na+ [cytosol] | several | - | SLC28A3 | 12856181 Closed in the default model.
MAR06991 | nitrite [cytosol] ⇌ nitrite [extracellular] | several | - | - | -
Nitrite Dioxide Transport, Assumed Diffusion | H+ [extracellular] + nitrite [extracellular] → H+ [cytosol] + nitrite [cytosol] | several | - | - | - Closed in the default model.
MAR07629 | ATP [cytosol] + 2 Ca2+ [cytosol] + H2O [cytosol] → ADP [cytosol] + 2 Ca2+ [extracellular] + H+ [cytosol] + Pi [cytosol] | several | 3.6.3.8 | ATP2C1 or ATP2B4 or ATP2C2 or ATP2B3 or ATP2B1 or ATP2A3 or ATP2B2 or ATP2A2 or ATP2A1 | - Closed in the default model.
Na+/Ca2+-NH4+ Antiport | Ca2+ [extracellular] + 4 Na+ [cytosol] + NH4+ [extracellular] → Ca2+ [cytosol] + 4 Na+ [extracellular] + NH4+ [cytosol] | several | - | SLC24A1 or SLC24A2 | 10484410, 10662833, 11294880, 12379639, 14770312, 9478004 Closed in the default model.
MAR07630 | Ca2+ [cytosol] + 3 Na+ [extracellular] → Ca2+ [extracellular] + 3 Na+ [cytosol] | several | - | SLC8A3 or SLC8A2 or SLC8A1 | - Closed in the default model.
Calcium (Ca+2) Transport via Diffusion (Extracellular to Cytosol) | Ca2+ [extracellular] ⇌ Ca2+ [cytosol] | several | - | - | 21749716
MAR07631 | Ca2+ [cytosol] + K+ [cytosol] + 4 Na+ [extracellular] → Ca2+ [extracellular] + K+ [extracellular] + 4 Na+ [cytosol] | several | - | SLC24A1 or SLC24A4 or SLC24A2 or SLC24A3 or SLC24A5 | - Closed in the default model.
MAR07632 | Ca2+ [cytosol] + 4 Na+ [extracellular] + NH3 [cytosol] → Ca2+ [extracellular] + 4 Na+ [cytosol] + NH3 [extracellular] | several | - | SLC24A1 or SLC24A2 | - Closed in the default model.
Ca ATPase | ATP [cytosol] + Ca2+ [cytosol] + H2O [cytosol] → ADP [cytosol] + Ca2+ [extracellular] + H+ [extracellular] + Pi [cytosol] | several | 3.6.3.6 | ATP2B4 or ATP2B3 or ATP2B1 or ATP2B2 | 7876199, 8396145
Transport of Homocarnosine | Ca2+ [cytosol] + H+ [extracellular] + homocarnosine [cytosol] → Ca2+ [extracellular] + H+ [cytosol] + homocarnosine [extracellular] | several | - | - | 24514908 Closed in the default model.
MAR07639 | D-aspartate [extracellular] + H+ [extracellular] + K+ [cytosol] + 3 Na+ [extracellular] → D-aspartate [cytosol] + H+ [cytosol] + K+ [extracellular] + 3 Na+ [cytosol] | several | - | SLC1A3 or SLC1A6 or SLC1A1 or SLC1A2 or SLC1A7 | - Closed in the default model.
MAR07640 | D-aspartate [cytosol] ⇌ D-aspartate [peroxisome] | several | - | - | -
D-Aspartate Transport, Extracellular | D-aspartate [cytosol] ⇌ D-aspartate [extracellular] | several | - | - | -
MAR07650 | ATP [cytosol] + estradiol-17beta 3-glucuronide [cytosol] + H2O [cytosol] → ADP [cytosol] + estradiol-17beta 3-glucuronide [extracellular] + H+ [cytosol] + Pi [cytosol] | several | - | ABCC4 | -
MAR07651 | estradiol-17beta 3-glucuronide [extracellular] + HCO3- [cytosol] → estradiol-17beta 3-glucuronide [cytosol] + HCO3- [extracellular] | several | - | SLCO1A2 or SLCO4A1 or SLCO1B3 or SLCO1B1 or SLCO1C1 | -
MAR07649 | estradiol-17beta 3-glucuronide [cytosol] ⇌ estradiol-17beta 3-glucuronide [endoplasmic reticulum] | several | - | SLCO1A2 or SLCO4A1 or SLCO1B3 or SLCO1B1 or SLCO1C1 | -
17Beta-Estradiol 3-Glucosiduronic Acid Transport by ABCa8 | ATP [cytosol] + estradiol-17beta 3-glucuronide [extracellular] + H2O [cytosol] → ADP [cytosol] + estradiol-17beta 3-glucuronide [cytosol] + H+ [cytosol] + Pi [cytosol] | several | - | ABCA8 | - Closed in the default model.
MAR07666 | biotin [extracellular] + H+ [extracellular] → biotin [cytosol] + H+ [cytosol] | several | - | SLC16A1 | - Closed in the default model.
MAR07665 | biotin [cytosol] ⇌ biotin [nucleus] | several | - | - | -
Release of Biotin Across the Basolatral Membrane | biotin [cytosol] → biotin [extracellular] | several | - | - | 1953660, 21749321 Closed in the default model.
MAR07667 | ATP [cytosol] + biotin [extracellular] + H2O [cytosol] + 2 Na+ [extracellular] → ADP [cytosol] + biotin [cytosol] + H+ [cytosol] + 2 Na+ [cytosol] + Pi [cytosol] | several | - | SLC5A6 | -
MAR09609 | biotin [extracellular] + 2 Na+ [extracellular] → biotin [cytosol] + 2 Na+ [cytosol] | several | - | SLC5A6 | -
Biotin Transport via Sodium Symport | ATP [cytosol] + biotin [extracellular] + H2O [cytosol] + Na+ [extracellular] → ADP [cytosol] + biotin [cytosol] + H+ [cytosol] + Na+ [cytosol] + Pi [cytosol] | several | - | SLC5A6 | 10329687, 10334869, 12646417, 15561972, 9516450
Biotin Uptake (Antiport) | biotin [extracellular] + H+ [cytosol] → biotin [cytosol] + H+ [extracellular] | several | - | SLC19A3 | 14770311, 15623830 Closed in the default model.
MAR08015 | vitamin D3 [cytosol] → vitamin D3 [extracellular] | several | - | - | -
MAR08076 | 2 HCO3- [cytosol] + Na+ [cytosol] → 2 HCO3- [extracellular] + Na+ [extracellular] | several | - | SLC4A7 or SLC4A4 or SLC4A9 or SLC4A5 | - Closed in the default model.
MAR08077 | 3 HCO3- [cytosol] + Na+ [cytosol] → 3 HCO3- [extracellular] + Na+ [extracellular] | several | - | SLC4A7 or SLC4A4 or SLC4A9 or SLC4A5 | - Closed in the default model.
MAR08364 | acetone [extracellular] + H+ [extracellular] → acetone [cytosol] + H+ [cytosol] | several | - | SLC16A7 or SLC16A3 or SLC16A1 | -
MAR08365 | acetone [cytosol] + H+ [inner mitochondria] → acetone [mitochondria] + H+ [mitochondria] | several | - | SLC16A1 | -
Free Diffusion | acetone [mitochondria] → acetone [extracellular] | several | - | - | 4358819
MAR08635 | bilirubin [extracellular] + HCO3- [cytosol] → bilirubin [cytosol] + HCO3- [extracellular] | several | - | SLCO1B1 | - Closed in the default model.
MAR08922 | 2 ATP [cytosol] + 2 H2O [cytosol] + 3 L-metanephrine [cytosol] → 2 ADP [cytosol] + 2 H+ [cytosol] + 3 L-metanephrine [extracellular] + 2 Pi [cytosol] | several | - | - | - Closed in the default model.
Transport of Metanephrine | L-metanephrine [extracellular] ⇌ L-metanephrine [cytosol] | several | - | - | 24870542
Metanephrine Secretion via Secretory Vesicle (ATP Driven) | ATP [cytosol] + H2O [cytosol] + L-metanephrine [cytosol] → ADP [cytosol] + H+ [cytosol] + L-metanephrine [extracellular] + Pi [cytosol] | several | 1.1.1.37 | - | - Closed in the default model.
MAR08923 | ATP [cytosol] + H2O [cytosol] + phylloquinone [extracellular] → ADP [cytosol] + H+ [cytosol] + phylloquinone [cytosol] + Pi [cytosol] | several | - | - | - Closed in the default model.
Transport of Vitamin K into Lymph | phylloquinone [cytosol] → phylloquinone [extracellular] | several | - | - | 18841274 Closed in the default model.
MAR08929 | D-proline [extracellular] + H+ [extracellular] → D-proline [cytosol] + H+ [cytosol] | several | - | SLC36A1 | - Closed in the default model.
D-Proline Transport, Extracellular | D-proline [cytosol] → D-proline [extracellular] | several | - | - | - Closed in the default model.
MAR08932 | HCO3- [cytosol] + prostaglandin D2 [extracellular] → HCO3- [extracellular] + prostaglandin D2 [cytosol] | several | - | SLCO2A1 | - Closed in the default model.
MAR09178 | etiocholanolone [cytosol] ⇌ etiocholanolone [extracellular] | several | - | - | -
MAR09180 | D-ornithine [cytosol] → D-ornithine [extracellular] | several | - | - | - Closed in the default model.
Transport of Ornithine, Extracellular Space | D-ornithine [cytosol] + H+ [extracellular] ⇌ D-ornithine [extracellular] + H+ [cytosol] | several | - | - | 12807890
MAR09195 | creatinine [cytosol] ⇌ creatinine [extracellular] | several | - | SLC22A2 | -
MAR09619 | creatinine [extracellular] + H+ [extracellular] → creatinine [cytosol] + H+ [cytosol] | several | - | SLC47A1 or SLC47A2 | - Closed in the default model.
MAR09649 | coproporphyrin I [cytosol] ⇌ coproporphyrin I [extracellular] | several | - | - | -
Transport by OATP1B Carriers into Extracellular Space | coproporphyrin I [extracellular] + HCO3- [cytosol] → coproporphyrin I [cytosol] + HCO3- [extracellular] | several | - | SLCO1B3 or SLCO1B1 | 26383540 Closed in the default model.
Transport by Atb Binding Cassette Transporter ABCc2 into Extracellular Space | ATP [cytosol] + coproporphyrin I [cytosol] + H2O [cytosol] → ADP [cytosol] + coproporphyrin I [extracellular] + H+ [cytosol] + Pi [cytosol] | several | 3.6.3.44 | ABCC2 | 19656454 Closed in the default model.
MAR09650 | coproporphyrin III [cytosol] ⇌ coproporphyrin III [extracellular] | several | - | - | -
Transport by OATP1B Carriers into Extracellular Space | coproporphyrin III [extracellular] + HCO3- [cytosol] → coproporphyrin III [cytosol] + HCO3- [extracellular] | several | 3.6.3.44 | SLCO1B3 or SLCO1B1 or SLCO2B1 | 26383540 Closed in the default model.
Transport by Atb Binding Cassette Transporter ABCc2 into Extracellular Space | ATP [cytosol] + coproporphyrin III [cytosol] + H2O [cytosol] → ADP [cytosol] + coproporphyrin III [extracellular] + H+ [cytosol] + Pi [cytosol] | several | - | ABCC2 or ABCB6 | 19656454, 25573285 Closed in the default model.
MAR02116 | vitamin D3 [cytosol] + H+ [inner mitochondria] → H+ [mitochondria] + vitamin D3 [mitochondria] | several | - | FOSL1 | - Closed in the default model.
Vitamin D3 Transport from Mitochondria | vitamin D3 [mitochondria] → vitamin D3 [cytosol] | several | - | - | - Closed in the default model.
Vitamin D3 Transport in Mitochondria | vitamin D3 [cytosol] → vitamin D3 [mitochondria] | several | - | - | - Closed in the default model.
MAR02127 | calcitriol [cytosol] ⇌ calcitriol [mitochondria] | several | - | - | -
MAR02141 | calcitriol + H+ + NADPH + O2 → calcitetrol + H2O + NADP+ | mitochondria | 1.14.13.126 | CYP24A1 | -
MAR04743 | 5-aminolevulinate [cytosol] ⇌ 5-aminolevulinate [mitochondria] | several | - | - | -
MAR06332 | ATP [mitochondria] + dADP [cytosol] → ATP [cytosol] + dADP [mitochondria] | several | - | SLC25A19 | 14598172
MAR07804 | dADP [mitochondria] + dCDP [cytosol] ⇌ dADP [cytosol] + dCDP [mitochondria] | several | - | SLC25A19 | -
MAR06335 | ADP [mitochondria] + dADP [cytosol] → ADP [cytosol] + dADP [mitochondria] | several | - | SLC25A19 | 14598172
MAR07806 | dADP [mitochondria] + dGDP [cytosol] ⇌ dADP [cytosol] + dGDP [mitochondria] | several | - | SLC25A19 | -
MAR07812 | dADP [cytosol] + dUDP [mitochondria] ⇌ dADP [mitochondria] + dUDP [cytosol] | several | - | SLC25A19 | -
MAR07820 | dADP [cytosol] + dTDP [mitochondria] ⇌ dADP [mitochondria] + dTDP [cytosol] | several | - | SLC25A19 | -
MAR07831 | dADP [mitochondria] + dUTP [cytosol] → dADP [cytosol] + dUTP [mitochondria] | several | - | SLC25A19 | -
MAR07838 | dADP [mitochondria] + dTTP [cytosol] → dADP [cytosol] + dTTP [mitochondria] | several | - | SLC25A19 | -
MAR07844 | dADP [mitochondria] + dCTP [cytosol] → dADP [cytosol] + dCTP [mitochondria] | several | - | SLC25A19 | -
MAR07847 | dADP [mitochondria] + dGTP [cytosol] → dADP [cytosol] + dGTP [mitochondria] | several | - | SLC25A19 | -
MAR07854 | dADP [mitochondria] + dATP [cytosol] → dADP [cytosol] + dATP [mitochondria] | several | - | SLC25A19 | -
MAR07808 | dTDP [cytosol] + dUDP [mitochondria] ⇌ dTDP [mitochondria] + dUDP [cytosol] | several | - | SLC25A19 | -
MAR07818 | dGDP [cytosol] + dTDP [mitochondria] ⇌ dGDP [mitochondria] + dTDP [cytosol] | several | - | SLC25A19 | -
MAR07810 | dGDP [cytosol] + dUDP [mitochondria] ⇌ dGDP [mitochondria] + dUDP [cytosol] | several | - | SLC25A19 | -
MAR07824 | dCDP [mitochondria] + dGDP [cytosol] ⇌ dCDP [cytosol] + dGDP [mitochondria] | several | - | SLC25A19 | -
MAR07814 | dCDP [cytosol] + dUDP [mitochondria] ⇌ dCDP [mitochondria] + dUDP [cytosol] | several | - | SLC25A19 | -
MAR07822 | dCDP [cytosol] + dTDP [mitochondria] ⇌ dCDP [mitochondria] + dTDP [cytosol] | several | - | SLC25A19 | -
MAR07830 | dATP [cytosol] + dCDP [mitochondria] → dATP [mitochondria] + dCDP [cytosol] | several | - | SLC25A19 | -
MAR07825 | ADP [mitochondria] + dCDP [cytosol] → ADP [cytosol] + dCDP [mitochondria] | several | - | SLC25A19 | -
MAR07832 | dCDP [mitochondria] + dUTP [cytosol] → dCDP [cytosol] + dUTP [mitochondria] | several | - | SLC25A19 | -
MAR07826 | ATP [mitochondria] + dCDP [cytosol] → ATP [cytosol] + dCDP [mitochondria] | several | - | SLC25A19 | -
MAR07840 | dCDP [mitochondria] + dTTP [cytosol] → dCDP [cytosol] + dTTP [mitochondria] | several | - | SLC25A19 | -
MAR07841 | dCDP [mitochondria] + dCTP [cytosol] → dCDP [cytosol] + dCTP [mitochondria] | several | - | SLC25A19 | -
MAR07852 | dCDP [mitochondria] + dGTP [cytosol] → dCDP [cytosol] + dGTP [mitochondria] | several | - | SLC25A19 | -
MAR07815 | ATP [mitochondria] + dTDP [cytosol] → ATP [cytosol] + dTDP [mitochondria] | several | - | SLC25A19 | -
MAR07827 | dTDP [mitochondria] + dUTP [cytosol] → dTDP [cytosol] + dUTP [mitochondria] | several | - | SLC25A19 | -
MAR07816 | ADP [mitochondria] + dTDP [cytosol] → ADP [cytosol] + dTDP [mitochondria] | several | - | SLC25A19 | -
MAR07836 | dTDP [mitochondria] + dTTP [cytosol] → dTDP [cytosol] + dTTP [mitochondria] | several | - | SLC25A19 | -
MAR07856 | dTDP [cytosol] → dTDP [nucleus] | several | - | - | - Closed in the default model.
MAR07848 | dATP [cytosol] + dTDP [mitochondria] → dATP [mitochondria] + dTDP [cytosol] | several | - | SLC25A19 | -
MAR07850 | dGTP [cytosol] + dTDP [mitochondria] → dGTP [mitochondria] + dTDP [cytosol] | several | - | SLC25A19 | -
MAR06334 | ATP [mitochondria] + dUDP [cytosol] → ATP [cytosol] + dUDP [mitochondria] | several | - | SLC25A19 | 14598172
MAR07828 | dUDP [mitochondria] + dUTP [cytosol] → dUDP [cytosol] + dUTP [mitochondria] | several | - | SLC25A19 | -
MAR06337 | ADP [mitochondria] + dUDP [cytosol] → ADP [cytosol] + dUDP [mitochondria] | several | - | SLC25A19 | 14598172
MAR07835 | dTTP [cytosol] + dUDP [mitochondria] → dTTP [mitochondria] + dUDP [cytosol] | several | - | SLC25A19 | -
MAR07858 | dUDP [cytosol] ⇌ dUDP [nucleus] | several | - | - | -
MAR07839 | dATP [cytosol] + dUDP [mitochondria] → dATP [mitochondria] + dUDP [cytosol] | several | - | SLC25A19 | -
MAR07842 | dCTP [cytosol] + dUDP [mitochondria] → dCTP [mitochondria] + dUDP [cytosol] | several | - | SLC25A19 | -
MAR07849 | dGTP [cytosol] + dUDP [mitochondria] → dGTP [mitochondria] + dUDP [cytosol] | several | - | SLC25A19 | -
MAR07829 | dGDP [mitochondria] + dUTP [cytosol] → dGDP [cytosol] + dUTP [mitochondria] | several | - | SLC25A19 | -
MAR06333 | ATP [mitochondria] + dGDP [cytosol] → ATP [cytosol] + dGDP [mitochondria] | several | - | SLC25A19 | 14598172
MAR07837 | dGDP [mitochondria] + dTTP [cytosol] → dGDP [cytosol] + dTTP [mitochondria] | several | - | SLC25A19 | -
MAR06336 | ADP [mitochondria] + dGDP [cytosol] → ADP [cytosol] + dGDP [mitochondria] | several | - | SLC25A19 | 14598172
MAR07843 | dCTP [cytosol] + dGDP [mitochondria] → dCTP [mitochondria] + dGDP [cytosol] | several | - | SLC25A19 | -
MAR07851 | dGDP [mitochondria] + dGTP [cytosol] → dGDP [cytosol] + dGTP [mitochondria] | several | - | SLC25A19 | -
MAR07853 | dATP [cytosol] + dGDP [mitochondria] → dATP [mitochondria] + dGDP [cytosol] | several | - | SLC25A19 | -
MAR09179 | D-ornithine [cytosol] ⇌ D-ornithine [peroxisome] | several | - | - | -
Transport of Ornithine, Peroxisomal | D-ornithine [peroxisome] + H+ [cytosol] → D-ornithine [cytosol] + H+ [peroxisome] | several | - | - | 12807890 Closed in the default model.
MAR05424 | N-acetylneuraminate [cytosol] ⇌ N-acetylneuraminate [nucleus] | several | - | - | -
MAR08828 | PI pool [cytosol] ⇌ PI pool [nucleus] | several | - | - | -
MAR08894 | GMP [cytosol] → GMP [nucleus] | several | - | - | - Closed in the default model.
MAR07196 | H+ [cytosol] + N-acetylneuraminate [cytosol] ⇌ H+ [lysosome] + N-acetylneuraminate [lysosome] | several | - | SLC17A5 | -
MAR07727 | GMP [cytosol] ⇌ GMP [lysosome] | several | - | - | -
MAR07331 | GMP [cytosol] ⇌ GMP [Golgi apparatus] | several | - | - | -
MAR07733 | GDP-L-fucose [cytosol] + GMP [Golgi apparatus] ⇌ GDP-L-fucose [Golgi apparatus] + GMP [cytosol] | several | - | SLC35C1 | -
MAR01672 | 7alpha-hydroxycholest-4-en-3-one [cytosol] ⇌ 7alpha-hydroxycholest-4-en-3-one [endoplasmic reticulum] | several | - | - | 12543708
Active Transport | 7alpha-hydroxycholest-4-en-3-one [endoplasmic reticulum] + ATP [endoplasmic reticulum] + H2O [endoplasmic reticulum] → 7alpha-hydroxycholest-4-en-3-one [cytosol] + ADP [endoplasmic reticulum] + H+ [endoplasmic reticulum] + Pi [endoplasmic reticulum] | several | - | - | 12543708 Closed in the default model.
Transport of 7Alpha-Hydroxycholest-4-En-3-One, Active Transport | 7alpha-hydroxycholest-4-en-3-one [cytosol] + ATP [cytosol] + H2O [cytosol] → ADP [cytosol] + H+ [cytosol] + Pi [cytosol] + 7alpha-hydroxycholest-4-en-3-one [extracellular] | several | - | ABCB11 or ABCC3 or ABCC11 | 19498215 Closed in the default model.
Transport of 7Alpha-Hydroxycholest-4-En-3-One, Sodium Symport | 7alpha-hydroxycholest-4-en-3-one [cytosol] + Na+ [cytosol] ⇌ Na+ [extracellular] + 7alpha-hydroxycholest-4-en-3-one [extracellular] | several | - | SLC10A1 | 19498215
MAR05203 | apoB100 [cytosol] → apoB100 [endoplasmic reticulum] | several | - | - | 12006608 Closed in the default model.
MAR05211 | apoE [cytosol] → apoE [endoplasmic reticulum] | several | - | - | 12006608 Closed in the default model.
MAR09177 | etiocholanolone [cytosol] ⇌ etiocholanolone [endoplasmic reticulum] | several | - | - | -
Transport of 3Alpha-Hydroxy-5Beta-Androstan-17-One, Endoplasmatic Reticulum | ATP [cytosol] + etiocholanolone [endoplasmic reticulum] + H2O [cytosol] → ADP [cytosol] + etiocholanolone [cytosol] + H+ [cytosol] + Pi [cytosol] | several | - | - | 15290871 Closed in the default model.
Transport of 3Alpha-Hydroxy-5Beta-Androstan-17-One, Extracellular | ATP [cytosol] + etiocholanolone [cytosol] + H2O [cytosol] → ADP [cytosol] + etiocholanolone [extracellular] + H+ [cytosol] + Pi [cytosol] | several | - | ABCB1 | 15290871
Transport of Pristanoyl Coenzyme A, Peroxisomal | Pristanoyl Coenzyme A [peroxisome] ⇌ Pristanoyl Coenzyme A [cytosol] | several | - | - | -
Transport of Pristanoylcoa from Cytosol to Peroxisomes. | ATP [cytosol] + H2O [cytosol] + Pristanoyl Coenzyme A [cytosol] → ADP [cytosol] + H+ [cytosol] + Pi [cytosol] + Pristanoyl Coenzyme A [peroxisome] | several | - | ABCD3 | 11356164 Closed in the default model.
Phosphatidylserine Flippase | ATP [cytosol] + H2O [cytosol] + PS-LD pool [extracellular] → ADP [cytosol] + H+ [cytosol] + Pi [cytosol] + PS-LD pool [cytosol] | several | - | ATP8A1 or ATP10A | 10198212, 10856717, 11353404
Phosphatidylserine Flippase | ATP [cytosol] + H2O [cytosol] + PS-LD pool [cytosol] → ADP [cytosol] + H+ [cytosol] + Pi [cytosol] + PS-LD pool [mitochondria] | several | - | ATP8A1 or ATP10A | 10198212, 10856717, 11353404
Transport of Phosphatidylserine | PS-LD pool [extracellular] ⇌ PS-LD pool [cytosol] | several | 2.7.8.8 | - | -
Phosphatidylserine Transport by ABCa1 | ATP [cytosol] + H2O [cytosol] + PS-LD pool [cytosol] → ADP [cytosol] + H+ [cytosol] + Pi [cytosol] + PS-LD pool [extracellular] | several | - | ABCA1 | - Closed in the default model.
Cholesterol Ester Transporter | cholesterol-ester pool [extracellular] → cholesterol-ester pool [cytosol] | several | - | - | 12840657 Closed in the default model.
Transport of Cholesterol Ester | cholesterol-ester pool [cytosol] → cholesterol-ester pool [extracellular] | several | - | - | -
Free Diffusion | HCO3- [cytosol] ⇌ HCO3- [mitochondria] | several | - | - | 911815
Release of B12 by SIMPle Diffusion | cobamide-coenzyme [cytosol] → cobamide-coenzyme [extracellular] | several | - | - | -
Transport of Adenosylcobalamin into the Intestine | cobamide-coenzyme [extracellular] → cobamide-coenzyme [cytosol] | several | - | CUBN and CBLIF and AMN | 19832808
Transport of Glycylproline by the Apical Pept1 Amino Acid Transporters | H+ [extracellular] + Glycylproline [extracellular] → H+ [cytosol] + Glycylproline [cytosol] | several | - | SLC15A1 | 7858848, 14965252, 14977407, 10330047 Closed in the default model.
Transport of Glycylproline | Glycylproline [cytosol] ⇌ Glycylproline [extracellular] | several | - | - | 24870542
Transport of Leucylleucine by the Apical Pept1 Amino Acid Transporters | H+ [extracellular] + Leucylleucine [extracellular] → H+ [cytosol] + Leucylleucine [cytosol] | several | - | SLC15A1 | 7858848, 14965252, 14977407, 10330047 Closed in the default model.
Transport of Leucylleucine, Reversible | Leucylleucine [cytosol] ⇌ Leucylleucine [extracellular] | several | - | - | 24870542
Transport of Prolylglycine by the Apical Pept1 Amino Acid Transporters | H+ [extracellular] + L-Prolinylglycine [extracellular] → H+ [cytosol] + L-Prolinylglycine [cytosol] | several | - | SLC15A1 | 7858848, 14965252, 14977407, 10330047 Closed in the default model.
Transport of Prolylglycine | L-Prolinylglycine [cytosol] ⇌ L-Prolinylglycine [extracellular] | several | - | - | 24870542
Vitamin Transport by ABCa4 | ATP [cytosol] + H2O [cytosol] + retinal [extracellular] → ADP [cytosol] + H+ [cytosol] + Pi [cytosol] + retinal [cytosol] | several | - | ABCA4 | - Closed in the default model.
Transport of Retinal | retinal [cytosol] ⇌ retinal [extracellular] | several | - | - | 24870542
Transport of O-Propanoylcarnitine | Na+ [cytosol] + O-propanoylcarnitine [cytosol] → Na+ [extracellular] + O-propanoylcarnitine [extracellular] | several | - | SLC22A5 | - Closed in the default model.
Transport of O-Propanoylcarnitine | O-propanoylcarnitine [extracellular] ⇌ O-propanoylcarnitine [cytosol] | several | - | - | -
Transport of O-Propanoylcarnitine, Sodium Symport | O-propanoylcarnitine [cytosol] → O-propanoylcarnitine [extracellular] | several | - | - | - Closed in the default model.
Transport of 6Z,9Z-Octadecadienoylcarnitine | (6Z,9Z)-octadecadienoylcarnitine [cytosol] + Na+ [cytosol] → Na+ [extracellular] + (6Z,9Z)-octadecadienoylcarnitine [extracellular] | several | - | SLC22A5 | - Closed in the default model.
Transport of 6Z,9Z-Octadecadienoylcarnitine | (6Z,9Z)-octadecadienoylcarnitine [extracellular] ⇌ (6Z,9Z)-octadecadienoylcarnitine [cytosol] | several | - | - | -
Transport of L-Oleoylcarnitine | Na+ [cytosol] + octadecenoylcarnitine(5) [cytosol] → Na+ [extracellular] + octadecenoylcarnitine(5) [extracellular] | several | - | SLC22A5 | - Closed in the default model.
Transport of L-Oleoylcarnitine | octadecenoylcarnitine(5) [extracellular] ⇌ octadecenoylcarnitine(5) [cytosol] | several | - | - | -
Transport of O-Octadecanoyl-R-Carnitine | Na+ [cytosol] + stearoylcarnitine [cytosol] → Na+ [extracellular] + stearoylcarnitine [extracellular] | several | - | SLC22A5 | - Closed in the default model.
Transport of O-Octadecanoyl-R-Carnitine | stearoylcarnitine [extracellular] ⇌ stearoylcarnitine [cytosol] | several | - | - | -
Transport of Palmitoleoyl-Carnitine | Na+ [cytosol] + palmitoleoyl-carnitine [cytosol] → Na+ [extracellular] + palmitoleoyl-carnitine [extracellular] | several | - | SLC22A5 | - Closed in the default model.
Transport of Palmitoleoyl-Carnitine | palmitoleoyl-carnitine [extracellular] ⇌ palmitoleoyl-carnitine [cytosol] | several | - | - | -
Transport of Elaidic Carnitine, Sodium Symport | (9E)-octadecenoylcarnitine [cytosol] + Na+ [cytosol] → Na+ [extracellular] + (9E)-octadecenoylcarnitine [extracellular] | several | 3.1.1.4 | - | - Closed in the default model.
Transport of Elaidic Carnitine | (9E)-octadecenoylcarnitine [extracellular] → (9E)-octadecenoylcarnitine [cytosol] | several | - | - | - Closed in the default model.
Transport of Elaidic Carnitine by Diffusion | (9E)-octadecenoylcarnitine [cytosol] → (9E)-octadecenoylcarnitine [extracellular] | several | - | - | - Closed in the default model.